adenine salvage in an organism or community that the file does not name
Subsystem of Rectum.out.p_ctg.gfa.seq.fa.len.linear.fa.bin.313 (ParkinsonLab/ChickenGIT_modeling), a genome-scale metabolic model of an organism or community that the file does not name. It holds 9 reactions and 2 genes.

reaction | equation | compartment | EC | gene rule | PMID
AMP:diphosphate phospho-D-ribosyltransferase | PRPP + Adenine => H+ + AMP + PPi | cytosol | 2.4.2.7 | Rectum_out_p_ctg_gfa_seq_fa_len_linear_f_1442929_1442417 or Rectum_out_p_ctg_gfa_seq_fa_len_linear_f_632377_632913 | -
IMP:diphosphate phospho-D-ribosyltransferase | PRPP + HYXN => H+ + PPi + IMP | cytosol | 2.4.2.8 | Rectum_out_p_ctg_gfa_seq_fa_len_linear_f_632377_632913 | -
GMP:diphosphate 5-phospho-alpha-D-ribosyltransferase | PRPP + Guanine => H+ + PPi + GMP | cytosol | 2.4.2.7 | Rectum_out_p_ctg_gfa_seq_fa_len_linear_f_1442929_1442417 or Rectum_out_p_ctg_gfa_seq_fa_len_linear_f_632377_632913 | -
XMP:pyrophosphate phosphoribosyltransferase | PRPP + XAN => H+ + PPi + XMP | cytosol | 2.4.2.8 | Rectum_out_p_ctg_gfa_seq_fa_len_linear_f_632377_632913 | -
1-(5'-Phosphoribosyl)-5-amino-4-imidazolecarboxamide:pyrophosphate phosphoribosyltransferase | PRPP + 5-Amino-4-imidazolecarboxyamide => H+ + PPi + AICAR | cytosol | 2.4.2.7 | Rectum_out_p_ctg_gfa_seq_fa_len_linear_f_1442929_1442417 | -
adenine phosphoribosyltransferase | H+ + PPi + AICAR <=> PRPP + C04051 | cytosol | 2.4.2.7 | Rectum_out_p_ctg_gfa_seq_fa_len_linear_f_1442929_1442417 | -
6-thioinosine 5'-monophosphate:diphosphate phospho-D-ribosyltransferase | PRPP + Mercaptopurine <=> PPi + 6-Thioinosine 5'-monophosphate | cytosol | 2.4.2.8 | Rectum_out_p_ctg_gfa_seq_fa_len_linear_f_632377_632913 | -
6-methylthiopurine 5'-monophosphate ribonucleotide:diphosphate phospho-D-ribosyltransferase | PRPP + 6-Methylmercaptopurine => PPi + 6-Methylthioinosine-5'-monophosphate | cytosol | 2.4.2.8 | Rectum_out_p_ctg_gfa_seq_fa_len_linear_f_632377_632913 | -
6-thioguanosine monophosphate:diphosphate phospho-D-ribosyltransferase | PRPP + Thioguanine <=> PPi + 6-Thioguanosine monophosphate | cytosol | 2.4.2.8 | Rectum_out_p_ctg_gfa_seq_fa_len_linear_f_632377_632913 | -

Genes: Rectum_out_p_ctg_gfa_seq_fa_len_linear_f_1442929_1442417, Rectum_out_p_ctg_gfa_seq_fa_len_linear_f_632377_632913